One subsystem of AGORA2 Campylobacter jejuni jejuni NCTC 11168, a genome-scale metabolic model of Campylobacter jejuni jejuni NCTC 11168, version 2.01: 11 reactions and 11 genes.

- D-ribulose 5-phosphate(2-) -> 3,4-dihydroxy-2-butanone 4-phosphate + Formate + H+ in the cytosol. 3,4-Dihydroxy-2-butanone-4-phosphate synthase (EC 4.1.99.12), encoded by 192222.6.564_6.peg.
- 4-(1-D-Ribitylamino)-5-aminouracil + 3,4-dihydroxy-2-butanone 4-phosphate -> 6,7-Dimethyl-8-(1-D-ribityl)lumazine + 2 H2O + phosphate in the cytosol. riboflavin synthase (EC 2.5.1.9), encoded by 192222.6.374_8.peg.
- 2 6,7-Dimethyl-8-(1-D-ribityl)lumazine -> 4-(1-D-Ribitylamino)-5-aminouracil + Riboflavin in the cytosol. riboflavin synthase (EC 2.5.1.9), encoded by 192222.6.1200_10.peg.
- ATP + Riboflavin -> ADP + FMN + H+ in the cytosol. Riboflavin Kinase (EC 2.7.1.26), encoded by 192222.6.581_17_19.peg.
- ATP + FMN + H+ -> FAD + Diphosphate in the cytosol. FMN Adenylyltransferase (EC 2.7.7.2), encoded by 192222.6.581_17_19.peg.
- 2,5-Diamino-6-(ribosylamino)-4-(3H)-pyrimidinone 5-phosphate + H2O + H+ -> 5-Amino-6-(5-phosphoribosylamino)uracil + Ammonium in the cytosol. diaminohydroxyphosphoribosylaminopryrimidine deaminase (25drapp) (EC 3.5.4.26), encoded by 192222.6."1598_2_5.peg or 192222.6.66_4".peg.
- 5-Amino-6-(5-phosphoribosylamino)uracil + H+ + NADPH -> 5-Amino-6-(5-phosphoribitylamino)uracil + NADP+ in the cytosol. 5-amino-6-(5-phosphoribosylamino)uracil reductase (EC 1.1.1.193), encoded by 192222.6.1598_2_5.peg.
- 5-Amino-6-(5-phosphoribitylamino)uracil + H2O -> 4-(1-D-Ribitylamino)-5-aminouracil + phosphate in the cytosol. pyrimidine phosphatase (EC 3.1.3.-), no gene assigned.
- GTP + 3 H2O -> 2,5-Diamino-6-hydroxy-4-(5-phosphoribosylamino)-pyrimidine + Formate + 2 H+ + Diphosphate in the cytosol. GTP cyclohydrolase II (EC 3.5.4.25), encoded by 192222.6."564_6.peg or 192222.6.978".peg.
- 2,5-Diamino-6-hydroxy-4-(5-phosphoribosylamino)-pyrimidine + H2O + H+ -> 5-Amino-6-(5-phosphoribosylamino)uracil + Ammonium in the cytosol. diaminohydroxyphosphoribosylaminopyrimidine deaminase (EC 3.5.4.26), encoded by 192222.29.peg.1588 and 192222.29.peg.1588.
- ATP + GTP -> AMP + Guanosine 3-diphosphate 5-triphosphate + H+ in the cytosol. GTP diphosphokinase (EC 2.7.6.5), encoded by 192222.29.peg.1244.

Subsystem: Vitamin B2 metabolism